A KEGG organism pathway
Organism: Sphingobium chlorophenolicum (Prokaryotes > Bacteria > Alphaproteobacteria > Sphingobium)
The steps and any description are KEGG's general ones. This genome's genes are matched to them by orthology.

## Reaction sequence 1 (genes listed for only part of it)
1. trans-Cinnamate => cis-3-(3-Carboxyethenyl)-3,5-cyclohexadiene-1,2-diol. trans-Cinnamate + Oxygen + NADH + H+ <=> cis-3-(3-Carboxyethenyl)-3,5-cyclohexadiene-1,2-diol + NAD+ (R06783, EC 1.14.12.19). Catalysed by 3-phenylpropionate/trans-cinnamate dioxygenase ferredoxin reductase component: Sphch_0328, Sphch_3944.
2. cis-3-(3-Carboxyethenyl)-3,5-cyclohexadiene-1,2-diol => trans-2,3-Dihydroxycinnamate. Reaction R06785. No gene is listed for this step.
3. From the substrate of step 1: trans-Cinnamate => trans-3-Hydroxycinnamate. Reaction R06781. No gene is listed for this step.
4. trans-3-Hydroxycinnamate => trans-2,3-Dihydroxycinnamate. trans-3-Hydroxycinnamate + Oxygen + NADH + H+ <=> trans-2,3-Dihydroxycinnamate + H2O + NAD+ (R06787, EC 1.14.13.127). Catalysed by 3-(3-hydroxy-phenyl)propionate hydroxylase: Sphch_0445.
5. trans-2,3-Dihydroxycinnamate => 2-Hydroxy-6-ketononatrienedioate. Reaction R06788. No gene is listed for this step.
6. 2-Hydroxy-6-ketononatrienedioate => 2-Hydroxy-2,4-pentadienoate. Reaction R06789. No gene is listed for this step.
7. 2-Hydroxy-2,4-pentadienoate => 4-Hydroxy-2-oxopentanoate. 2-Hydroxy-2,4-pentadienoate + H2O <=> 4-Hydroxy-2-oxopentanoate (R02601, EC 4.2.1.80). Catalysed by 2-keto-4-pentenoate hydratase: Sphch_0679, Sphch_3082.
8. 4-Hydroxy-2-oxopentanoate => Acetaldehyde. Acetaldehyde + Pyruvate <=> 4-Hydroxy-2-oxopentanoate (R00750, EC 4.1.3.39). Catalysed by 4-hydroxy 2-oxovalerate aldolase: Sphch_3493.
9. Acetaldehyde => Acetyl-CoA. Acetaldehyde + CoA + NAD+ <=> Acetyl-CoA + NADH + H+ (R00228, EC 1.2.1.10). Catalysed by acetaldehyde dehydrogenase: Sphch_3494.

## Further reactions
* 2-Hydroxymuconate <=> gamma-Oxalocrotonate (R03966, EC 5.3.2.6). Catalysed by 4-oxalocrotonate tautomerase: Sphch_1255.
* 2-Hydroxy-5-methyl-cis,cis-muconate <=> 2-Oxo-5-methyl-cis-muconate (R05389, EC 5.3.2.6). Catalysed by 4-oxalocrotonate tautomerase: Sphch_1255.
* 4-Methylbenzyl alcohol => p-Tolualdehyde. 4-Methylbenzyl alcohol + NAD+ <=> p-Tolualdehyde + NADH + H+ (R05282, EC 1.1.1.90). Catalysed by aryl-alcohol dehydrogenase: Sphch_3797, Sphch_3848.
* 2-Methylbenzyl alcohol => 2-Methylbenzaldehyde. 2-Methylbenzyl alcohol + NAD+ <=> 2-Methylbenzaldehyde + NADH + H+ (R05348, EC 1.1.1.90). Catalysed by aryl-alcohol dehydrogenase: Sphch_3797, Sphch_3848.
* 3-Methylbenzyl alcohol => 3-Methylbenzaldehyde. 3-Methylbenzyl alcohol + NAD+ <=> 3-Methylbenzaldehyde + NADH + H+ (R05347, EC 1.1.1.90). Catalysed by aryl-alcohol dehydrogenase: Sphch_3797, Sphch_3848.
* 2-Hydroxy-5-carboxymethylmuconate semialdehyde => 5-Carboxymethyl-2-hydroxymuconate. 2-Hydroxy-5-carboxymethylmuconate semialdehyde + NAD+ + H2O <=> 5-Carboxymethyl-2-hydroxymuconate + NADH + H+ (R04418, EC 1.1.1.312). Catalysed by 2-hydroxy-4-carboxymuconate semialdehyde hemiacetal dehydrogenase: Sphch_3900.
* Benzyl alcohol => Benzaldehyde. Benzyl alcohol + NAD+ <=> Benzaldehyde + NADH + H+ (R01763, EC 1.1.1.90). Catalysed by aryl-alcohol dehydrogenase: Sphch_3797, Sphch_3848.
* 2-Hydroxycyclohexane-1-carbonyl-CoA => 2-Oxocyclohexane-1-carbonyl-CoA. 2-Hydroxycyclohexane-1-carbonyl-CoA + NAD+ <=> 2-Oxocyclohexane-1-carbonyl-CoA + NADH + H+ (R05582, EC 1.1.1.-). Catalysed by 2-hydroxycyclohexanecarboxyl-CoA dehydrogenase: Sphch_3654.
* 2-Carboxy-2,5-dihydro-5-oxofuran-2-acetate => 2-Oxo-2,3-dihydrofuran-5-acetate. 2-Carboxy-2,5-dihydro-5-oxofuran-2-acetate <=> 2-Oxo-2,3-dihydrofuran-5-acetate + CO2 (R03470, EC 4.1.1.44). Catalysed by 4-carboxymuconolactone decarboxylase: Sphch_2926, Sphch_3560, Sphch_3632, Sphch_4069.
* 4-Hydroxybenzoate => 3,4-Dihydroxybenzoate. 4-Hydroxybenzoate + Oxygen + NADPH + H+ <=> 3,4-Dihydroxybenzoate + NADP+ + H2O (R01298, EC 1.14.13.2). Catalysed by p-hydroxybenzoate 3-monooxygenase: Sphch_3922.
* 2-Hydroxy-5-carboxymethylmuconate semialdehyde => 5-Carboxymethyl-2-hydroxymuconate. 2-Hydroxy-5-carboxymethylmuconate semialdehyde + NADP+ + H2O <=> 5-Carboxymethyl-2-hydroxymuconate + NADPH + H+ (R04419, EC 1.1.1.312). Catalysed by 2-hydroxy-4-carboxymuconate semialdehyde hemiacetal dehydrogenase: Sphch_3900.
* epsilon-Caprolactone => 6-Hydroxyhexanoic acid. epsilon-Caprolactone + H2O <=> 6-Hydroxyhexanoic acid (R03751, EC 3.1.1.17). Catalysed by gluconolactonase: Sphch_0599, Sphch_3563, Sphch_4060.
* 2,4-Dichlorophenoxyacetate => 2,4-Dichlorophenol. 2,4-Dichlorophenoxyacetate + 2-Oxoglutarate + Oxygen <=> 2,4-Dichlorophenol + Glyoxylate + Succinate + CO2 (R05419, EC 1.14.11.-). Catalysed by 2,4-dichlorophenoxyacetate dioxygenase: Sphch_4066.
* Ethylbenzene => cis-1,2-Dihydro-3-ethylcatechol. Ethylbenzene + Oxygen + NADH + H+ <=> cis-1,2-Dihydro-3-ethylcatechol + NAD+ (R05440, EC 1.14.12.-). Catalysed by ethylbenzene dioxygenase subunit alpha: Sphch_3437; ethylbenzene dioxygenase subunit beta: Sphch_3438.
* 2,6-Dichlorohydroquinone => 2-Chloromaleylacetate. 2,6-Dichlorohydroquinone + Oxygen + H2O <=> 2-Chloromaleylacetate + Hydrochloric acid (R05408, EC 1.13.11.-). Catalysed by 2,6-dichloro-p-hydroquinone 1,2-dioxygenase: Sphch_4024.
* 2-Chloromaleylacetate => 2-Maleylacetate. 2-Chloromaleylacetate + NADH <=> 2-Maleylacetate + NAD+ + Cl- (R05355, EC 1.3.1.32). Catalysed by maleylacetate reductase: Sphch_2528, Sphch_3044, Sphch_4020.
* 4-Chlorophenoxyacetate => 4-Chlorophenol. 4-Chlorophenoxyacetate + 2-Oxoglutarate + Oxygen <=> 4-Chlorophenol + Glyoxylate + Succinate + CO2 (R05493, EC 1.14.11.-). Catalysed by 2,4-dichlorophenoxyacetate dioxygenase: Sphch_4066.
* 3-(3-Hydroxyphenyl)propanoic acid => 3-(2,3-Dihydroxyphenyl)propanoate. 3-(3-Hydroxyphenyl)propanoic acid + Oxygen + NADH + H+ <=> 3-(2,3-Dihydroxyphenyl)propanoate + H2O + NAD+ (R06786, EC 1.14.13.127). Catalysed by 3-(3-hydroxy-phenyl)propionate hydroxylase: Sphch_0445.
* Phenylpropanoate => cis-3-(Carboxy-ethyl)-3,5-cyclo-hexadiene-1,2-diol. Phenylpropanoate + Oxygen + NADH + H+ <=> cis-3-(Carboxy-ethyl)-3,5-cyclo-hexadiene-1,2-diol + NAD+ (R06782, EC 1.14.12.19). Catalysed by 3-phenylpropionate/trans-cinnamate dioxygenase ferredoxin reductase component: Sphch_0328, Sphch_3944.
* 1-Hydroxymethylnaphthalene => 1-Naphthaldehyde. 1-Hydroxymethylnaphthalene + NAD+ <=> 1-Naphthaldehyde + NADH + H+ (R06917, EC 1.1.1.1). Catalysed by S-(hydroxymethyl)glutathione dehydrogenase / alcohol dehydrogenase: Sphch_3486, Sphch_3840; alcohol dehydrogenase, propanol-preferring: Sphch_0890, Sphch_4197.
* (2-Naphthyl)methanol => 2-Naphthaldehyde. (2-Naphthyl)methanol + NAD+ <=> 2-Naphthaldehyde + NADH + H+ (R06927, EC 1.1.1.1). Catalysed by S-(hydroxymethyl)glutathione dehydrogenase / alcohol dehydrogenase: Sphch_3486, Sphch_3840; alcohol dehydrogenase, propanol-preferring: Sphch_0890, Sphch_4197.
* 2-Bromomaleylacetate => 2-Maleylacetate. 2-Bromomaleylacetate + NADH + H+ <=> 2-Maleylacetate + NAD+ + Bromide (R07781, EC 1.3.1.32). Catalysed by maleylacetate reductase: Sphch_2528, Sphch_3044, Sphch_4020.

The pathway described above: Degradation of aromatic compounds - Sphingobium chlorophenolicum
KEGG pathway sch01220
Class: Pathway map
